One subsystem of Path2Models BMID000000140324, a genome-scale metabolic model of Thermoproteus uzoniensis (strain 768-20): 3 reactions and 8 genes.
The model assigns no subsystems; reactions are grouped by the KEGG pathway of their KEGG reaction, so a group may be only a fragment of its pathway. Arrows are two-way because the pipeline did not curate directions.

reaction | equation | compartment | EC | gene rule | PMID
Acetyl-CoA:acetyl-CoA C-acetyltransferase | CoA + acetoacetyl-CoA(4-) ⇌ 2 acetyl-CoA(4-) | intracellular | 2.3.1.16, 2.3.1.9 | TUZN_RS00965 or TUZN_RS00970 or TUZN_RS01915 or TUZN_RS03300 or TUZN_RS03335 or TUZN_RS04515 or TUZN_RS05650 | -
(S)-3-Hydroxybutanoyl-CoA hydro-lyase | H2O + crotonoyl-CoA(4-) ⇌ (S)-3-hydroxybutanoyl-CoA(4-) | intracellular | 4.2.1.-, 4.2.1.116, 4.2.1.17, 4.2.1.55 | TUZN_RS03305 | -
(S)-3-Hydroxybutanoyl-CoA:NADP+ oxidoreductase | H(+) + acetoacetyl-CoA(4-) + NADPH ⇌ (S)-3-hydroxybutanoyl-CoA(4-) + NADP(+) | intracellular | 1.1.1.157, 1.1.1.35 | TUZN_RS03305 | -

Genes: TUZN_RS00965, TUZN_RS00970, TUZN_RS01915, TUZN_RS03300, TUZN_RS03335, TUZN_RS04515, TUZN_RS05650, TUZN_RS03305

Subsystem: Benzoate degradation